Tyrosine metabolism in Clostridium disporicum (metagenomic species pangenome msp_1567)
Subsystem of Gut microbiome atlas model msp_1567, a genome-scale metabolic model of Clostridium disporicum (metagenomic species pangenome msp_1567). It holds 3 reactions.
The model file names no subsystems; reactions are grouped by the subsystem or pathway that their identifiers have in BiGG, VMH, KEGG or MetaCyc, so a group may be only a fragment of its pathway.

1. 5-carboxymethyl-2-hydroxymuconic-semialdehyde:NAD+ oxidoreductase (rxn03055), EC 1.2.1.45, 1.2.1.60
   H2O + NAD + 5-Carboxymethyl-2-hydroxymuconic semialdehyde -> NADH + 2 H+ + 5-Carboxymethyl-2-hydroxymuconate  (cytosol)

2. 5-Carboxymethyl-2-hydroxymuconic-semialdehyde:NADP+ oxidoreductase (rxn03056), EC 1.2.1.45
   H2O + NADP + 5-Carboxymethyl-2-hydroxymuconic semialdehyde -> NADPH + 2 H+ + 5-Carboxymethyl-2-hydroxymuconate  (cytosol)

3. 3,4-Dihydroxyphenylethyleneglycol:NAD+ oxidoreductase (rxn03333), EC 1.1.1.1
   NADH + H+ + 3,4-Dihydroxymandelaldehyde -> NAD + 3,4-Dihydroxyphenylethyleneglycol  (cytosol)